Cardiolipin Biosynthesis CL(a-13:0/i-20:0/a-21:0/i-16:0)[rac] (SMP0526758)

Organism: Mus musculus
Category: Metabolite Pathway / Metabolic

Reactions among these elements
1. Dihydroxyacetone phosphate + NADH => Glycerol 3-phosphate + NAD; catalysed by Glycerol-3-phosphate dehydrogenase [NAD(+)], cytoplasmic (Gpd1)
2. Anteisotridecanoyl-CoA + Glycerol 3-phosphate => Coenzyme A + LysoPA(a-13:0/0:0); catalysed by Glycerol-3-phosphate acyltransferase
3. LysoPA(a-13:0/0:0) + Isoeicosanoyl-CoA => PA(a-13:0/i-20:0) + Coenzyme A; catalysed by 1-Acyl-sn-glycerol-3-phosphate acyltransferase epsilon
4. Cytidine triphosphate + PA(a-13:0/i-20:0) => Pyrophosphate + CDP-DG(a-13:0/i-20:0); catalysed by Phosphatidate cytidylyltransferase 2
5. CDP-DG(a-13:0/i-20:0) + Glycerol 3-phosphate => PGP(a-13:0/i-20:0) + Cytidine monophosphate; catalysed by CDP-diacylglycerol--glycerol-3-phosphate 3-phosphatidyltransferase, mitochondrial

Proteins
Glycerol-3-phosphate dehydrogenase [NAD(+)], cytoplasmic (Gpd1, P13707); Glycerol-3-phosphate dehydrogenase [NAD(+)], cytoplasmic (Gpd1, Q5DTS5); 1-Acyl-sn-glycerol-3-phosphate acyltransferase epsilon (Agpat5, Q9D1E8); 1-acyl-sn-glycerol-3-phosphate acyltransferase epsilon (Agpat5, Q8CGN6); Phosphatidate cytidylyltransferase 2 (Cds2, Q99L43); Phosphatidate cytidylyltransferase 2 (Cds2, Q6NSU1); CDP-diacylglycerol--glycerol-3-phosphate 3-phosphatidyltransferase, mitochondrial (Pgs1, Q8BHF7); CDP-diacylglycerol--glycerol-3-phosphate 3-phosphatidyltransferase, mitochondrial (Pgs1, Q8R4R7); Phosphatidylglycerophosphatase and protein-tyrosine phosphatase 1 (Ptpmt1, Q66GT5); Phosphatidylglycerophosphatase and protein-tyrosine phosphatase 1 (Ptpmt1, Q9D622); Glycerol-3-phosphate acyltransferase; Cardiolipin synthase

Genes in the diagram
Gpam, Crls1

Metabolites
Anteisotridecanoyl-CoA; CDP-DG(a-13:0/i-20:0); CDP-DG(a-21:0/i-16:0); Coenzyme A; Cytidine monophosphate; Cytidine triphosphate; Dihydroxyacetone phosphate; Glycerol 3-phosphate; Hydrogen Ion; Isoeicosanoyl-CoA; LysoPA(a-13:0/0:0); NAD; NADH; PA(a-13:0/i-20:0); PG(16:0/16:0); PGP(a-13:0/i-20:0); Phosphate; Pyrophosphate; Water

Summary
Cardiolipin (CL) is an important component of the inner mitochondrial membrane where it constitutes about 20% of the total lipid composition. It is essential for the optimal function of numerous enzymes that are involved in mitochondrial energy metabolism (Wikipedia). Cardiolipin biosynthesis occurs mainly in the mitochondria, but there also exists an alternative synthesis route for CDP-diacylglycerol that takes place in the endoplasmic reticulum. This second route may supplement this pathway. All membrane-localized enzymes are coloured dark green in the image. First, dihydroxyacetone phosphate (or glycerone phosphate) from glycolysis is used by the cytosolic enzyme glycerol-3-phosphate dehydrogenase [NAD(+)] to synthesize sn-glycerol 3-phosphate. Second, the mitochondrial outer membrane enzyme glycerol-3-phosphate acyltransferase esterifies an acyl-group to the sn-1 position of sn-glycerol 3-phosphate to form 1-acyl-sn-glycerol 3-phosphate (lysophosphatidic acid or LPA). Third, the enzyme 1-acyl-sn-glycerol-3-phosphate acyltransferase converts LPA into phosphatidic acid (PA or 1,2-diacyl-sn-glycerol 3-phosphate) by esterifying an acyl-group to the sn-2 position of the glycerol backbone. PA is then transferred to the inner mitochondrial membrane to continue cardiolipin synthesis. Fourth, magnesium-dependent phosphatidate cytidylyltransferase catalyzes the conversion of PA into CDP-diacylglycerol. Fifth, CDP-diacylglycerol--glycerol-3-phosphate 3-phosphatidyltransferase synthesizes phosphatidylglycerophosphate (PGP). Sixth, phosphatidylglycerophosphatase and protein-tyrosine phosphatase dephosphorylates PGP to form phosphatidylglycerol (PG). Last, cardiolipin synthase catalyzes the synthesis of cardiolipin by transferring a phosphatidyl group from a second CDP-diacylglycerol to PG. It requires a divalent metal cation cofactor.

References
PMID 3027100, PMID 3755721, PMID 3015943, PMID 1721057, PMID 16682971, PMID 16141072